Tryptophan metabolism in Limosilactobacillus fermentum L930BB
Subsystem of Lactobacillus fermentum L930BB (Tjmoutinho/Lactobacillus), a genome-scale metabolic model of Limosilactobacillus fermentum L930BB. It holds 3 reactions and 2 genes.
The model file names no subsystems; reactions are grouped by the subsystem or pathway that their identifiers have in BiGG, VMH, KEGG or MetaCyc, so a group may be only a fragment of its pathway.

1. rxn03366 (rxn03366_c), EC 1.2.1.-
   H2O + NADP + 5-(2'-Formylethyl)-4,6-dihydroxypicolinate <=> NADPH + 2 H+ + 5-(2'-Carboxyethyl)-4,6-dihydroxypicolinate  (cytosol)
   Genes: 1407052_._3_._peg_._1074

2. rxn03365 (rxn03365_c), EC 1.2.1.-
   H2O + NAD + 5-(2'-Formylethyl)-4,6-dihydroxypicolinate <=> NADH + 2 H+ + 5-(2'-Carboxyethyl)-4,6-dihydroxypicolinate  (cytosol)
   Genes: 1407052_._3_._peg_._1074

3. Indole-3-acetamide amidohydrolase (rxn02222_c), EC 3.5.1.4
   H2O + Indole-3-acetamide => NH3 + Indoleacetate  (cytosol)
   Genes: 1407052_._3_._peg_._918